Path2Models BMID000000142637: Ascorbate and aldarate metabolism
Organism: Streptomyces sp. PAMC26508
5 reactions and 4 genes.
The model assigns no subsystems; reactions are grouped by the KEGG pathway of their KEGG reaction, so a group may be only a fragment of its pathway. Arrows are two-way because the pipeline did not curate directions.

reaction | equation | compartment | EC | gene rule | PMID
D-Glucarate hydro-lyase | H2O + 5-dehydro-4-deoxy-D-glucarate(2-) <=> D-glucarate | intracellular | 4.2.1.40 | F750_5469 | -
D-glucarate hydro-lyase | H2O + 2-dehydro-3-deoxy-D-glucarate(2-) <=> D-glucarate | intracellular | 4.2.1.40 | F750_5469 | -
5-Dehydro-4-deoxy-D-glucarate hydro-lyase (decarboxylating) | H(+) + 5-dehydro-4-deoxy-D-glucarate(2-) <=> CO(2) + H2O + 2,5-dioxopentanoate | intracellular | 4.2.1.41 | F750_1763 | -
UDP-glucose:NAD+ 6-oxidoreductase | H2O + UDP-D-glucose(2-) + 2 NAD(+) <=> 3 H(+) + 2 NADH(2-) + UDP-alpha-D-glucuronate(3-) | intracellular | 1.1.1.22 | F750_2883 | -
L-galactose:NAD+ 1-oxidoreductase | H(+) + NADH(2-) + L-galactono-1,4-lactone <=> L-galactopyranose + NAD(+) | intracellular | 1.1.1.122, 1.1.1.316 | F750_6560 | -